One subsystem of Lactobacillus plantarum 90sk (Tjmoutinho/Lactobacillus), a genome-scale metabolic model of Lactiplantibacillus plantarum: 3 reactions and 1 gene.
The model file names no subsystems; reactions are grouped by the subsystem or pathway that their identifiers have in BiGG, VMH, KEGG or MetaCyc, so a group may be only a fragment of its pathway.

1. rxn07875, EC 1.2.1.-, 1.2.1.86
   H2O + NAD + Geranial ⇌ NADH + 2 H+ + Geranic acid  (cytosol)
   Genes: 1590__SBML_DOTKSBML_DOT__peg_._1442

2. rxn07876, EC 1.2.1.-
   H2O + NAD + (R)-(+)-Citronellal ⇌ NADH + 2 H+ + Citronellate  (cytosol)
   Genes: 1590__SBML_DOTKSBML_DOT__peg_._1442

3. rxn07885, EC 1.2.1.-
   H2O + NAD + (S)-(-)-Citronellal ⇌ NADH + 2 H+ + Citronellate  (cytosol)
   Genes: 1590__SBML_DOTKSBML_DOT__peg_._1442

Subsystem: Geraniol degradation